EMBL GEMs Paracoccus yeei FDAARGOS 252: PHAs Metabolism
Organism: Paracoccus yeei FDAARGOS 252
14 reactions and 1 gene.
The model file names no subsystems; reactions are grouped by the subsystem or pathway that their identifiers have in BiGG, VMH, KEGG or MetaCyc, so a group may be only a fragment of its pathway.

1. DPHAPC100
   CoA + C10:0-Medium-chain length Polyhydroxyalkanoate. -> (R)-Hydroxydecanoyl-CoA + Medium-chain length Polyhydroxyalkanoate growing.  (cytosol)

2. PHAPC100
   (R)-Hydroxydecanoyl-CoA + Medium-chain length Polyhydroxyalkanoate growing. -> CoA + C10:0-Medium-chain length Polyhydroxyalkanoate.  (cytosol)
   Genes: WP_080620804.1

3. PHAPC120
   (R)-3-Hydroxydodecanoyl-CoA + Medium-chain length Polyhydroxyalkanoate growing. -> CoA + C12:0-Medium-chain length Polyhydroxyalkanoate.  (cytosol)
   Genes: WP_080620804.1

4. DPHAPC120
   CoA + C12:0-Medium-chain length Polyhydroxyalkanoate. -> (R)-3-Hydroxydodecanoyl-CoA + Medium-chain length Polyhydroxyalkanoate growing.  (cytosol)

5. PHAPC121
   (R)-Hydroxydodecanoyl-5-en-CoA + Medium-chain length Polyhydroxyalkanoate growing. -> CoA + C12:1-Medium-chain length Polyhydroxyalkanoate.  (cytosol)
   Genes: WP_080620804.1

6. DPHAPC121
   CoA + C12:1-Medium-chain length Polyhydroxyalkanoate. -> (R)-Hydroxydodecanoyl-5-en-CoA + Medium-chain length Polyhydroxyalkanoate growing.  (cytosol)

7. PHAPC140
   (R)-3-hydroxytetradecanoyl-coa + Medium-chain length Polyhydroxyalkanoate growing. -> CoA + C14:0-Medium-chain length Polyhydroxyalkanoate.  (cytosol)
   Genes: WP_080620804.1

8. DPHAPC140
   CoA + C14:0-Medium-chain length Polyhydroxyalkanoate. -> (R)-3-hydroxytetradecanoyl-coa + Medium-chain length Polyhydroxyalkanoate growing.  (cytosol)

9. PHAPC141
   (R)-3-hydroxy-cis-myristol-7-eoyl-CoA + Medium-chain length Polyhydroxyalkanoate growing. -> CoA + C14:1-Medium-chain length Polyhydroxyalkanoate.  (cytosol)
   Genes: WP_080620804.1

10. DPHAPC141
   CoA + C14:1-Medium-chain length Polyhydroxyalkanoate. -> (R)-3-hydroxy-cis-myristol-7-eoyl-CoA + Medium-chain length Polyhydroxyalkanoate growing.  (cytosol)

11. PHAPC60
   (R)-Hydroxyhexanoyl-CoA + Medium-chain length Polyhydroxyalkanoate growing. -> CoA + C6:0-Medium-chain length Polyhydroxyalkanoate  (cytosol)
   Genes: WP_080620804.1

12. DPHAPC60
   CoA + C6:0-Medium-chain length Polyhydroxyalkanoate -> (R)-Hydroxyhexanoyl-CoA + Medium-chain length Polyhydroxyalkanoate growing.  (cytosol)

13. PHAPC80
   (R)-Hydroxyoctanoyl-CoA + Medium-chain length Polyhydroxyalkanoate growing. -> CoA + C8:0-Medium-chain length Polyhydroxyalkanoate.  (cytosol)
   Genes: WP_080620804.1

14. DPHAPC80
   CoA + C8:0-Medium-chain length Polyhydroxyalkanoate. -> (R)-Hydroxyoctanoyl-CoA + Medium-chain length Polyhydroxyalkanoate growing.  (cytosol)